One subsystem of Lactobacillus plantarum strain SF2A35B (Tjmoutinho/Lactobacillus), a genome-scale metabolic model of Lactiplantibacillus plantarum: 9 reactions and 17 genes.
The model file names no subsystems; reactions are grouped by the subsystem or pathway that their identifiers have in BiGG, VMH, KEGG or MetaCyc, so a group may be only a fragment of its pathway.

1. (R)-Lactate:ferricytochrome-c 2-oxidoreductase, EC 1.1.2.4
   2 Cytochrome c3+ + D-Lactate ⇌ Pyruvate + 2 H+ + 2 Cytochrome c2+  (cytosol)
   Genes: 1590_._174_._peg_._3010 or 1590_._174_._peg_._929

2. Pyruvate:oxygen 2-oxidoreductase (phosphorylating), EC 1.2.3.3
   O2 + Phosphate + Pyruvate + H+ → CO2 + H2O2 + Acetylphosphate  (cytosol)
   Genes: 1590_._174_._peg_._2672 or 1590_._174_._peg_._906 or 1590_._174_._peg_._909

3. ATP:pyruvate,water phosphotransferase, EC 2.7.9.2
   H2O + ATP + Pyruvate → Phosphate + AMP + Phosphoenolpyruvate + 3 H+  (cytosol)
   Genes: 1590_._174_._peg_._3119

4. (R)-Lactate:NAD+ oxidoreductase, EC 1.1.1.28
   NAD + D-Lactate ⇌ NADH + Pyruvate + H+  (cytosol)
   Genes: (1590_._174_._peg_._3010 or 1590_._174_._peg_._929) or (1590_._174_._peg_._3010 or 1590_._174_._peg_._929)

5. (S)-Lactate:ferricytochrome-c 2-oxidoreductase, EC 1.1.2.3
   2 Cytochrome c3+ + L-Lactate ⇌ Pyruvate + 2 H+ + 2 Cytochrome c2+  (cytosol)
   Genes: 1590_._174_._peg_._1027 or 1590_._174_._peg_._2567 or 1590_._174_._peg_._2614 or 1590_._174_._peg_._3229 or 1590_._174_._peg_._484 or 1590_._174_._peg_._765

6. Acetyl-CoA:formate C-acetyltransferase, EC 2.3.1.54
   Acetyl-CoA + Formate ⇌ CoA + Pyruvate  (cytosol)
   Genes: 1590_._174_._peg_._3160 or 1590_._174_._peg_._3161

7. oxaloacetate carboxy-lyase (pyruvate-forming), EC 1.1.1.38, 1.1.1.40, 4.1.1.112
   Oxaloacetate + H+ → CO2 + Pyruvate  (cytosol)
   Genes: 1590_._174_._peg_._541

8. (S)-malate:NAD+ oxidoreductase (decarboxylating), EC 1.1.1.38, 1.1.1.39
   NAD + L-Malate → NADH + CO2 + Pyruvate  (cytosol)
   Genes: 1590_._174_._peg_._470

9. (S)-Malate:NADP+ oxidoreductase(oxaloacetate-decarboxylating), EC 1.1.1.40
   NADP + L-Malate → NADPH + CO2 + Pyruvate  (cytosol)
   Genes: 1590_._174_._peg_._481

Subsystem: Pyruvate metabolism